One subsystem of ecMouseGEM (ecModels, model), a genome-scale metabolic model of an organism that the file does not name: 165 reactions and 70 genes.

1. 3-Hydroxyisobutyryl Coenzyme A Hydrolase, Mitochondrial, EC 3.1.2.4
   H2O + (S)-3-Hydroxyisobutyryl Coenzyme A -> 3-hydroxyisobutyrate + CoA + H+  (mitochondria)

2. (arm)
   3-hydroxyisobutyrate + NAD+ -> pmet_MA-R03757  (mitochondria)
   Genes: Hadh or Hibadh or Hsd17b10

3. (No1)
   1.5288e-07 prot_Q61425 [cytosol] + pmet_MA-R03757 [mitochondria] -> 2-methyl-3-oxopropanoate [mitochondria] + H+ [mitochondria] + NADH [mitochondria]
   Genes: Hadh

4. (No1)
   2-methyl-3-oxopropanoate [mitochondria] + CoA [mitochondria] + NAD+ [mitochondria] + 1.4775e-05 prot_Q9EQ20 [cytosol] -> (R)-methylmalonyl-CoA [mitochondria] + H+ [mitochondria] + NADH [mitochondria]
   Genes: Aldh6a1

5. (No1)
   (R)-methylmalonyl-CoA [mitochondria] + 7.0323e-05 prot_P16332 [cytosol] -> succinyl-CoA [mitochondria]
   Genes: Mmut

6. (No1)
   2-methyl-3-oxopropanoate [mitochondria] + CoA [mitochondria] + NAD+ [mitochondria] + 1.4775e-05 prot_Q9EQ20 [cytosol] -> CO2 [mitochondria] + NADH [mitochondria] + propanoyl-CoA [mitochondria]
   Genes: Aldh6a1

7. (No1)
   ATP [mitochondria] + HCO3- [mitochondria] + propanoyl-CoA [mitochondria] + 6.9444e-05 prot_Q91ZA3 [cytosol] + 6.9444e-05 prot_Q99MN9 [cytosol] -> ADP [mitochondria] + H+ [mitochondria] + methylmalonyl-CoA [mitochondria] + Pi [mitochondria]
   Genes: Pcca and Pccb

8. (S)-Methylmalonyl Coenzyme A Hydrolase, EC 3.1.2.17
   H2O + methylmalonyl-CoA -> CoA + H+ + methylmalonate  (mitochondria)

9. (S)-Methylmalonyl Coenzyme A Hydrolase (reversible), EC 3.1.2.17
   CoA + H+ + methylmalonate -> H2O + methylmalonyl-CoA  (mitochondria)

10. (No1)
   methylmalonyl-CoA [mitochondria] + 6.6613e-08 prot_Q9D1I5 [cytosol] -> (R)-methylmalonyl-CoA [mitochondria]
   Genes: Mcee

11. (No1)
   H+ [mitochondria] + methylmalonyl-CoA [mitochondria] + 2.0576e-06 prot_Q99J39 [cytosol] -> CO2 [mitochondria] + propanoyl-CoA [mitochondria]
   Genes: Mlycd

12. (No1)
   propanoyl-CoA [mitochondria] + ubiquinone [mitochondria] + 7.7809e-06 prot_P45952 [cytosol] -> acrylyl-CoA [mitochondria] + ubiquinol [mitochondria]
   Genes: Acadm

13. (arm)
   AMP + H+ + propanoyl-CoA -> pmet_MA-R03796  (mitochondria)
   Genes: Acss1 or Acss2 or Acss3

14. (No1)
   4.6296e-05 prot_Q99NB1 [cytosol] + pmet_MA-R03796 [mitochondria] -> CoA [mitochondria] + propinol adenylate [mitochondria]
   Genes: Acss1

15. (reversible) (arm)
   CoA + propinol adenylate -> pmet_MA-R03796_REV  (mitochondria)
   Genes: Acss1 or Acss2 or Acss3

16. (reversible) (No1)
   4.6296e-05 prot_Q99NB1 [cytosol] + pmet_MA-R03796_REV [mitochondria] -> AMP [mitochondria] + H+ [mitochondria] + propanoyl-CoA [mitochondria]
   Genes: Acss1

17. (reversible) (No2)
   4.6296e-05 prot_Q9QXG4 [cytosol] + pmet_MA-R03796_REV [mitochondria] -> AMP [mitochondria] + H+ [mitochondria] + propanoyl-CoA [mitochondria]
   Genes: Acss2

18. (reversible) (No3)
   4.6296e-05 prot_Q14DH7 [cytosol] + pmet_MA-R03796_REV [mitochondria] -> AMP [mitochondria] + H+ [mitochondria] + propanoyl-CoA [mitochondria]
   Genes: Acss3

19. (No2)
   4.6296e-05 prot_Q9QXG4 [cytosol] + pmet_MA-R03796 [mitochondria] -> CoA [mitochondria] + propinol adenylate [mitochondria]
   Genes: Acss2

20. (No3)
   4.6296e-05 prot_Q14DH7 [cytosol] + pmet_MA-R03796 [mitochondria] -> CoA [mitochondria] + propinol adenylate [mitochondria]
   Genes: Acss3

21. (No1)
   CoA [mitochondria] + H+ [mitochondria] + methylmalonate [mitochondria] + 7.9139e-06 prot_Q9EQ20 [cytosol] -> (R)-methylmalonyl-CoA [mitochondria] + H2O [mitochondria]
   Genes: Aldh6a1

22. (No1)
   2-methyl-3-oxopropanoate [mitochondria] + glutamate [mitochondria] + 2.1044e-05 prot_P61922 [cytosol] -> AKG [mitochondria] + L-3-amino-isobutanoate [mitochondria]
   Genes: Abat

23. (No1)
   AKG [mitochondria] + valine [mitochondria] + 2.2474e-07 prot_O35855 [cytosol] -> 3-methyl-2-oxobutyrate [mitochondria] + glutamate [mitochondria]
   Genes: Bcat2

24. (No1)
   3-methyl-2-oxobutyrate [mitochondria] + CoA [mitochondria] + NAD+ [mitochondria] + 2.9551e-05 prot_P50136 [cytosol] + 2.9551e-05 prot_Q6P3A8 [cytosol] + 2.9551e-05 prot_Q8C581 [cytosol] -> CO2 [mitochondria] + isobutyryl-CoA [mitochondria] + NADH [mitochondria]
   Genes: Bckdha and Bckdhb and Tmem91

25. (arm)
   isobutyryl-CoA + ubiquinone -> pmet_MA-R03751  (mitochondria)
   Genes: Acads or Acadsb

26. (No1)
   6.825e-06 prot_Q07417 [cytosol] + pmet_MA-R03751 [mitochondria] -> methacrylyl-CoA [mitochondria] + ubiquinol [mitochondria]
   Genes: Acads

27. (No1)
   H2O [mitochondria] + methacrylyl-CoA [mitochondria] + 4.9017e-08 prot_Q8BH95 [cytosol] + 4.9017e-08 prot_Q8BMS1 [cytosol] + 4.9017e-08 prot_Q9DBM2 [cytosol] -> 3-hydroxyisobutyryl-CoA [mitochondria]
   Genes: Echs1 and Ehhadh and Hadha

28. (No1)
   3-hydroxyisobutyryl-CoA [mitochondria] + H2O [mitochondria] + 1.0443e-06 prot_Q8QZS1 [cytosol] -> 3-hydroxyisobutyrate [mitochondria] + CoA [mitochondria] + H+ [mitochondria]
   Genes: Hibch

29. (No2)
   6.825e-06 prot_Q9DBL1 [cytosol] + pmet_MA-R03751 [mitochondria] -> methacrylyl-CoA [mitochondria] + ubiquinol [mitochondria]
   Genes: Acadsb

30. (reversible) (No1)
   dihydrolipoamide [mitochondria] + isobutyryl-CoA [mitochondria] + 2.8461e-06 prot_P53395 [cytosol] -> CoA [mitochondria] + S-(2-methylpropanoyl)-dihydrolipoamide [mitochondria]
   Genes: Dbt

31. (No1)
   CoA [mitochondria] + S-(2-methylpropanoyl)-dihydrolipoamide [mitochondria] + 2.8461e-06 prot_P53395 [cytosol] -> dihydrolipoamide [mitochondria] + isobutyryl-CoA [mitochondria]
   Genes: Dbt

32. (No1)
   3-methyl-2-oxobutyrate [mitochondria] + H+ [mitochondria] + lipoamide [mitochondria] + 2.9551e-05 prot_P50136 [cytosol] + 2.9551e-05 prot_Q6P3A8 [cytosol] + 2.9551e-05 prot_Q8C581 [cytosol] -> CO2 [mitochondria] + S-(2-methylpropanoyl)-dihydrolipoamide [mitochondria]
   Genes: Bckdha and Bckdhb and Tmem91

33. (arm)
   2-methyl-3-oxopropanoate + glutamate -> pmet_MA-R03792  (mitochondria)
   Genes: Abat or Agxt2

34. (No1)
   2.1044e-05 prot_P61922 [cytosol] + pmet_MA-R03792 [mitochondria] -> AKG [mitochondria] + D-3-amino-isobutanoate [mitochondria]
   Genes: Abat

35. (No1)
   AKG [mitochondria] + isoleucine [mitochondria] + 2.2474e-07 prot_O35855 [cytosol] -> 2-oxo-3-methylvalerate [mitochondria] + glutamate [mitochondria]
   Genes: Bcat2

36. (No1)
   2-oxo-3-methylvalerate [mitochondria] + H+ [mitochondria] + lipoamide [mitochondria] + 2.9551e-05 prot_P50136 [cytosol] + 2.9551e-05 prot_Q6P3A8 [cytosol] + 2.9551e-05 prot_Q8C581 [cytosol] -> CO2 [mitochondria] + S-(2-methylbutanoyl)-dihydrolipoamide [mitochondria]
   Genes: Bckdha and Bckdhb and Tmem91

37. (No1)
   CoA [mitochondria] + S-(2-methylbutanoyl)-dihydrolipoamide [mitochondria] + 2.8461e-06 prot_P53395 [cytosol] -> 2-methylbutyryl-CoA [mitochondria] + dihydrolipoamide [mitochondria]
   Genes: Dbt

38. (arm)
   2-methylbutyryl-CoA + ubiquinone -> pmet_MA-R03783  (mitochondria)
   Genes: Acads or Acadsb

39. (No1)
   6.825e-06 prot_Q07417 [cytosol] + pmet_MA-R03783 [mitochondria] -> tiglyl-CoA [mitochondria] + ubiquinol [mitochondria]
   Genes: Acads

40. (No1)
   H2O [mitochondria] + tiglyl-CoA [mitochondria] + 4.9017e-08 prot_Q8BH95 [cytosol] + 4.9017e-08 prot_Q8BMS1 [cytosol] + 4.9017e-08 prot_Q9DBM2 [cytosol] -> (S)-3-hydroxy-2-methylbutyryl-CoA [mitochondria]
   Genes: Echs1 and Ehhadh and Hadha

41. Formation of 2-Methyl-3-Hydroxy-Butyrate
   (S)-3-hydroxy-2-methylbutyryl-CoA + H2O -> CoA + H+ + 2-Methyl-3-Hydroxy-Butyrate  (mitochondria)

42. (arm)
   (S)-3-hydroxy-2-methylbutyryl-CoA + NAD+ -> pmet_MA-R03823  (mitochondria)
   Genes: Hadh or Hsd17b10

43. (No1)
   1.5288e-07 prot_Q61425 [cytosol] + pmet_MA-R03823 [mitochondria] -> 2-methylacetoacetyl-CoA [mitochondria] + H+ [mitochondria] + NADH [mitochondria]
   Genes: Hadh

44. (No1)
   2-methylacetoacetyl-CoA [mitochondria] + CoA [mitochondria] + 1.8769e-05 prot_Q8BMS1 [cytosol] + 1.8769e-05 prot_Q8BWT1 [cytosol] + 1.8769e-05 prot_Q99JY0 [cytosol] -> acetyl-CoA [mitochondria] + propanoyl-CoA [mitochondria]
   Genes: Acaa2 and Hadha and Hadhb

45. Acetylation of Isoleucine
   acetyl-CoA + isoleucine -> CoA + H+ + Acetyl Isoleucine (Chemspider Id: 9964364)  (mitochondria)

46. Acetylation of Leucine
   acetyl-CoA + leucine -> CoA + H+ + N-Acetylleucine  (mitochondria)

47. (reversible) (arm)
   2-methylacetoacetyl-CoA + H+ + NADH -> pmet_MA-R03823_REV  (mitochondria)
   Genes: Hadh or Hsd17b10

48. (reversible) (No1)
   5.4466e-07 prot_Q61425 [cytosol] + pmet_MA-R03823_REV [mitochondria] -> (S)-3-hydroxy-2-methylbutyryl-CoA [mitochondria] + NAD+ [mitochondria]
   Genes: Hadh

49. (reversible) (No2)
   5.4466e-07 prot_O08756 [cytosol] + pmet_MA-R03823_REV [mitochondria] -> (S)-3-hydroxy-2-methylbutyryl-CoA [mitochondria] + NAD+ [mitochondria]
   Genes: Hsd17b10

50. (No2)
   1.5288e-07 prot_O08756 [cytosol] + pmet_MA-R03823 [mitochondria] -> 2-methylacetoacetyl-CoA [mitochondria] + H+ [mitochondria] + NADH [mitochondria]
   Genes: Hsd17b10

51. (reversible) (No1)
   ATP [mitochondria] + HCO3- [mitochondria] + tiglyl-CoA [mitochondria] + 6.9444e-05 prot_Q3ULD5 [cytosol] + 6.9444e-05 prot_Q99MR8 [cytosol] -> 2-methylglutaconyl-CoA [mitochondria] + ADP [mitochondria] + H+ [mitochondria] + Pi [mitochondria]
   Genes: Mccc1 and Mccc2

52. (No1)
   2-methylglutaconyl-CoA [mitochondria] + ADP [mitochondria] + H+ [mitochondria] + Pi [mitochondria] + 6.9444e-05 prot_Q3ULD5 [cytosol] + 6.9444e-05 prot_Q99MR8 [cytosol] -> ATP [mitochondria] + HCO3- [mitochondria] + tiglyl-CoA [mitochondria]
   Genes: Mccc1 and Mccc2

53. (No1)
   3-methylcrotonyl-CoA [mitochondria] + ATP [mitochondria] + HCO3- [mitochondria] + 6.9444e-05 prot_Q3ULD5 [cytosol] + 6.9444e-05 prot_Q99MR8 [cytosol] -> 3-methylglutaconyl-CoA [mitochondria] + ADP [mitochondria] + H+ [mitochondria] + Pi [mitochondria]
   Genes: Mccc1 and Mccc2

54. Formation of 3-Methyl-Glutaconate
   3-methylglutaconyl-CoA + H2O -> CoA + H+ + 3-Methyl-Glutaconate  (mitochondria)

55. (No1)
   3-methylglutaconyl-CoA [mitochondria] + H2O [mitochondria] + 4.085e-05 prot_Q9JLZ3 [cytosol] -> HMG-CoA [mitochondria]
   Genes: Auh

56. (reversible) (No1)
   HMG-CoA [mitochondria] + 4.085e-05 prot_Q9JLZ3 [cytosol] -> 3-methylglutaconyl-CoA [mitochondria] + H2O [mitochondria]
   Genes: Auh

57. (reversible) (arm)
   tiglyl-CoA + ubiquinol -> pmet_MA-R03783_REV  (mitochondria)
   Genes: Acads or Acadsb

58. (reversible) (No1)
   6.825e-06 prot_Q07417 [cytosol] + pmet_MA-R03783_REV [mitochondria] -> 2-methylbutyryl-CoA [mitochondria] + ubiquinone [mitochondria]
   Genes: Acads

59. (reversible) (No2)
   6.825e-06 prot_Q9DBL1 [cytosol] + pmet_MA-R03783_REV [mitochondria] -> 2-methylbutyryl-CoA [mitochondria] + ubiquinone [mitochondria]
   Genes: Acadsb

60. (reversible) (No1)
   2-methylglutaconyl-CoA [mitochondria] + H2O [mitochondria] + 6.9444e-05 prot_Q3ULD5 [cytosol] + 6.9444e-05 prot_Q99MR8 [cytosol] -> 2-methylglutaconic acid [mitochondria] + CoA [mitochondria] + H+ [mitochondria]
   Genes: Mccc1 and Mccc2

61. (No1)
   2-methylglutaconic acid [mitochondria] + CoA [mitochondria] + H+ [mitochondria] + 6.9444e-05 prot_Q3ULD5 [cytosol] + 6.9444e-05 prot_Q99MR8 [cytosol] -> 2-methylglutaconyl-CoA [mitochondria] + H2O [mitochondria]
   Genes: Mccc1 and Mccc2

62. (No2)
   6.825e-06 prot_Q9DBL1 [cytosol] + pmet_MA-R03783 [mitochondria] -> tiglyl-CoA [mitochondria] + ubiquinol [mitochondria]
   Genes: Acadsb

63. (No1)
   2-oxo-3-methylvalerate [mitochondria] + CoA [mitochondria] + NAD+ [mitochondria] + 2.9551e-05 prot_P50136 [cytosol] + 2.9551e-05 prot_Q6P3A8 [cytosol] + 2.9551e-05 prot_Q8C581 [cytosol] -> 2-methylbutyryl-CoA [mitochondria] + CO2 [mitochondria] + NADH [mitochondria]
   Genes: Bckdha and Bckdhb and Tmem91

64. (No1)
   AKG [mitochondria] + leucine [mitochondria] + 2.2474e-07 prot_O35855 [cytosol] -> 4-methyl-2-oxopentanoate [mitochondria] + glutamate [mitochondria]
   Genes: Bcat2

65. (No1)
   4-methyl-2-oxopentanoate [mitochondria] + H+ [mitochondria] + lipoamide [mitochondria] + 2.9551e-05 prot_P50136 [cytosol] + 2.9551e-05 prot_Q6P3A8 [cytosol] + 2.9551e-05 prot_Q8C581 [cytosol] -> CO2 [mitochondria] + S-(3-methylbutanoyl)-dihydrolipoamide [mitochondria]
   Genes: Bckdha and Bckdhb and Tmem91

66. (No1)
   CoA [mitochondria] + S-(3-methylbutanoyl)-dihydrolipoamide [mitochondria] + 2.8461e-06 prot_P53395 [cytosol] -> dihydrolipoamide [mitochondria] + isovaleryl-CoA [mitochondria]
   Genes: Dbt

67. (reversible) (No1)
   isovaleryl-CoA [mitochondria] + ubiquinone [mitochondria] + 2.7778e-05 prot_Q9JHI5 [cytosol] -> 3-methylcrotonyl-CoA [mitochondria] + ubiquinol [mitochondria]
   Genes: Ivd

68. (No1)
   3-methylcrotonyl-CoA [mitochondria] + ubiquinol [mitochondria] + 6.825e-06 prot_Q9JHI5 [cytosol] -> isovaleryl-CoA [mitochondria] + ubiquinone [mitochondria]
   Genes: Ivd

69. (No1)
   4-methyl-2-oxopentanoate [mitochondria] + CoA [mitochondria] + NAD+ [mitochondria] + 2.9551e-05 prot_P50136 [cytosol] + 2.9551e-05 prot_Q6P3A8 [cytosol] + 2.9551e-05 prot_Q8C581 [cytosol] -> CO2 [mitochondria] + isovaleryl-CoA [mitochondria] + NADH [mitochondria]
   Genes: Bckdha and Bckdhb and Tmem91

70. (reversible) (No1)
   AKG [mitochondria] + L-3-amino-isobutanoate [mitochondria] + 2.1044e-05 prot_P61922 [cytosol] -> 2-methyl-3-oxopropanoate [mitochondria] + glutamate [mitochondria]
   Genes: Abat

71. (arm)
   2-methyl-3-oxopropanoate + H2O + NAD+ -> pmet_MA-R03759  (mitochondria)
   Genes: Aldh1b1 or Aldh2 or Aldh3a2 or Aldh7a1 or Aldh9a1 or Aox1

72. (No1)
   7.9365e-05 prot_Q9CZS1 [cytosol] + pmet_MA-R03759 [mitochondria] -> 2 H+ [mitochondria] + methylmalonate [mitochondria] + NADH [mitochondria]
   Genes: Aldh1b1

73. (No2)
   7.9365e-05 prot_P47738 [cytosol] + pmet_MA-R03759 [mitochondria] -> 2 H+ [mitochondria] + methylmalonate [mitochondria] + NADH [mitochondria]
   Genes: Aldh2

74. (No3)
   7.9365e-05 prot_P47740 [cytosol] + pmet_MA-R03759 [mitochondria] -> 2 H+ [mitochondria] + methylmalonate [mitochondria] + NADH [mitochondria]
   Genes: Aldh3a2

75. (No4)
   7.9365e-05 prot_Q9DBF1 [cytosol] + pmet_MA-R03759 [mitochondria] -> 2 H+ [mitochondria] + methylmalonate [mitochondria] + NADH [mitochondria]
   Genes: Aldh7a1

76. (No5)
   7.9365e-05 prot_Q9JLJ2 [cytosol] + pmet_MA-R03759 [mitochondria] -> 2 H+ [mitochondria] + methylmalonate [mitochondria] + NADH [mitochondria]
   Genes: Aldh9a1

77. (No6)
   1.3029e-05 prot_O54754 [cytosol] + pmet_MA-R03759 [mitochondria] -> 2 H+ [mitochondria] + methylmalonate [mitochondria] + NADH [mitochondria]
   Genes: Aox1

78. (reversible) (arm)
   AKG + D-3-amino-isobutanoate -> pmet_MA-R03792_REV  (mitochondria)
   Genes: Abat or Agxt2

79. (reversible) (No1)
   2.1044e-05 prot_P61922 [cytosol] + pmet_MA-R03792_REV [mitochondria] -> 2-methyl-3-oxopropanoate [mitochondria] + glutamate [mitochondria]
   Genes: Abat

80. (reversible) (No2)
   6.1728e-06 prot_Q3UEG6 [cytosol] + pmet_MA-R03792_REV [mitochondria] -> 2-methyl-3-oxopropanoate [mitochondria] + glutamate [mitochondria]
   Genes: Agxt2

81. (No2)
   6.1728e-06 prot_Q3UEG6 [cytosol] + pmet_MA-R03792 [mitochondria] -> AKG [mitochondria] + D-3-amino-isobutanoate [mitochondria]
   Genes: Agxt2

82. (No2)
   pmet_MA-R03757 [mitochondria] + 3.9124e-05 prot_Q99L13 [cytosol] -> 2-methyl-3-oxopropanoate [mitochondria] + H+ [mitochondria] + NADH [mitochondria]
   Genes: Hibadh

83. (No3)
   1.5288e-07 prot_O08756 [cytosol] + pmet_MA-R03757 [mitochondria] -> 2-methyl-3-oxopropanoate [mitochondria] + H+ [mitochondria] + NADH [mitochondria]
   Genes: Hsd17b10

84. Glycine N-Acyltransferase, Phenylacetate, EC 2.3.1.13
   glycine + phenylacetyl-CoA -> CoA + H+ + Phenylacetylglycine  (cytosol)

85. Formation of 3-Hydroxy-3-Methyl-Glutarate
   H2O + HMG-CoA -> CoA + H+ + 3-Hydroxy-3-Methyl-Glutarate  (cytosol)

86. Formation of 3-Methyl-Glutarate
   H+ + NADPH + 3-Methyl-Glutaconate -> NADP+ + 3-Methyl-Glutarate  (cytosol)

87. Formation of 3-Hydroxy-Isovalerate
   H2O + 3-Hydroxyisovaleryl Coenzyme A -> CoA + H+ + 3-Hydroxyisovaleric Acid  (mitochondria)

88. (No1)
   AKG + valine + 2.2474e-07 prot_P24288 -> 3-methyl-2-oxobutyrate + glutamate  (cytosol)
   Genes: Bcat1

89. Formation of 2-Hydroxy-Isovalerate (arm)
   3-methyl-2-oxobutyrate + H+ + NADH -> pmet_MA-R11479  (cytosol)
   Genes: Ldha or Ldhal6b or Ldhb or Ldhc or Uevld

90. Formation of 2-Hydroxy-Isovalerate (No1)
   1.0046e-06 prot_P06151 + pmet_MA-R11479 -> NAD+ + 2-Hydroxy-Isovalerate  (cytosol)
   Genes: Ldha

91. Formation of 2-Hydroxy-Isovalerate (reversible) (arm)
   NAD+ + 2-Hydroxy-Isovalerate -> pmet_MA-R11479_REV  (cytosol)
   Genes: Ldha or Ldhal6b or Ldhb or Ldhc or Uevld

92. Formation of 2-Hydroxy-Isovalerate (reversible) (No1)
   1.0046e-06 prot_P06151 + pmet_MA-R11479_REV -> 3-methyl-2-oxobutyrate + H+ + NADH  (cytosol)
   Genes: Ldha

93. Formation of 2-Hydroxy-Isovalerate (reversible) (No2)
   1.0046e-06 prot_P16125 + pmet_MA-R11479_REV -> 3-methyl-2-oxobutyrate + H+ + NADH  (cytosol)
   Genes: Ldhb

94. Formation of 2-Hydroxy-Isovalerate (reversible) (No3)
   1.0046e-06 prot_P00342 + pmet_MA-R11479_REV -> 3-methyl-2-oxobutyrate + H+ + NADH  (cytosol)
   Genes: Ldhc

95. Formation of 2-Hydroxy-Isovalerate (reversible) (No4)
   1.0046e-06 prot_Q3U1V6 + pmet_MA-R11479_REV -> 3-methyl-2-oxobutyrate + H+ + NADH  (cytosol)
   Genes: Uevld

96. Formation of 2-Hydroxy-Isovalerate (No2)
   1.0046e-06 prot_P16125 + pmet_MA-R11479 -> NAD+ + 2-Hydroxy-Isovalerate  (cytosol)
   Genes: Ldhb

97. Formation of 2-Hydroxy-Isovalerate (No3)
   1.0046e-06 prot_P00342 + pmet_MA-R11479 -> NAD+ + 2-Hydroxy-Isovalerate  (cytosol)
   Genes: Ldhc

98. Formation of 2-Hydroxy-Isovalerate (No4)
   1.0046e-06 prot_Q3U1V6 + pmet_MA-R11479 -> NAD+ + 2-Hydroxy-Isovalerate  (cytosol)
   Genes: Uevld

99. (No1)
   AKG + isoleucine + 2.2474e-07 prot_P24288 -> 2-oxo-3-methylvalerate + glutamate  (cytosol)
   Genes: Bcat1

100. Formation of 2-Hydroxy-3-Methyl-Valerate (arm)
   2-oxo-3-methylvalerate + H+ + NADH -> pmet_MA-R11476  (cytosol)
   Genes: Ldha or Ldhal6b or Ldhb or Ldhc or Uevld

101. Formation of 2-Hydroxy-3-Methyl-Valerate (No1)
   1.0046e-06 prot_P06151 + pmet_MA-R11476 -> NAD+ + 2-Hydroxy-3-Methyl-Valerate  (cytosol)
   Genes: Ldha

102. Formation of 2-Hydroxy-3-Methyl-Valerate (reversible) (arm)
   NAD+ + 2-Hydroxy-3-Methyl-Valerate -> pmet_MA-R11476_REV  (cytosol)
   Genes: Ldha or Ldhal6b or Ldhb or Ldhc or Uevld

103. Formation of 2-Hydroxy-3-Methyl-Valerate (reversible) (No1)
   1.0046e-06 prot_P06151 + pmet_MA-R11476_REV -> 2-oxo-3-methylvalerate + H+ + NADH  (cytosol)
   Genes: Ldha

104. Formation of 2-Hydroxy-3-Methyl-Valerate (reversible) (No2)
   1.0046e-06 prot_P16125 + pmet_MA-R11476_REV -> 2-oxo-3-methylvalerate + H+ + NADH  (cytosol)
   Genes: Ldhb

105. Formation of 2-Hydroxy-3-Methyl-Valerate (reversible) (No3)
   1.0046e-06 prot_P00342 + pmet_MA-R11476_REV -> 2-oxo-3-methylvalerate + H+ + NADH  (cytosol)
   Genes: Ldhc

106. Formation of 2-Hydroxy-3-Methyl-Valerate (reversible) (No4)
   1.0046e-06 prot_Q3U1V6 + pmet_MA-R11476_REV -> 2-oxo-3-methylvalerate + H+ + NADH  (cytosol)
   Genes: Uevld

107. Formation of 2-Hydroxy-3-Methyl-Valerate (No2)
   1.0046e-06 prot_P16125 + pmet_MA-R11476 -> NAD+ + 2-Hydroxy-3-Methyl-Valerate  (cytosol)
   Genes: Ldhb

108. Formation of 2-Hydroxy-3-Methyl-Valerate (No3)
   1.0046e-06 prot_P00342 + pmet_MA-R11476 -> NAD+ + 2-Hydroxy-3-Methyl-Valerate  (cytosol)
   Genes: Ldhc

109. Formation of 2-Hydroxy-3-Methyl-Valerate (No4)
   1.0046e-06 prot_Q3U1V6 + pmet_MA-R11476 -> NAD+ + 2-Hydroxy-3-Methyl-Valerate  (cytosol)
   Genes: Uevld

110. (arm)
   2-methyl-3-oxopropanoate + H2O + NAD+ -> pmet_MA-R04797  (cytosol)
   Genes: Aldh1b1 or Aldh2 or Aldh3a2 or Aldh7a1 or Aldh9a1

111. (No1)
   7.9365e-05 prot_Q9CZS1 + pmet_MA-R04797 -> 2 H+ + methylmalonate + NADH  (cytosol)
   Genes: Aldh1b1

112. (No2)
   7.9365e-05 prot_P47738 + pmet_MA-R04797 -> 2 H+ + methylmalonate + NADH  (cytosol)
   Genes: Aldh2

113. (No3)
   7.9365e-05 prot_P47740 + pmet_MA-R04797 -> 2 H+ + methylmalonate + NADH  (cytosol)
   Genes: Aldh3a2

114. (No4)
   7.9365e-05 prot_Q9DBF1 + pmet_MA-R04797 -> 2 H+ + methylmalonate + NADH  (cytosol)
   Genes: Aldh7a1

115. (No5)
   7.9365e-05 prot_Q9JLJ2 + pmet_MA-R04797 -> 2 H+ + methylmalonate + NADH  (cytosol)
   Genes: Aldh9a1

116. (No1)
   AKG + leucine + 2.2474e-07 prot_P24288 -> 4-methyl-2-oxopentanoate + glutamate  (cytosol)
   Genes: Bcat1

117. (arm)
   4-methyl-2-oxopentanoate + O2 -> pmet_MA-R06924  (cytosol)
   Genes: Alox12b or Aloxe3 or Ido2

118. (No1)
   pmet_MA-R06924 + 2.0276e-05 prot_O70582 -> beta-hydroxy-beta-methylbutyrate + CO2  (cytosol)
   Genes: Alox12b

119. (No2)
   pmet_MA-R06924 + 2.9551e-10 prot_Q9WV07 -> beta-hydroxy-beta-methylbutyrate + CO2  (cytosol)
   Genes: Aloxe3

120. (No3)
   pmet_MA-R06924 + 2.0276e-05 prot_Q8R0V5 -> beta-hydroxy-beta-methylbutyrate + CO2  (cytosol)
   Genes: Ido2

121. (arm)
   4-methyl-2-oxopentanoate + H+ + NADH -> pmet_MA-R06925  (cytosol)
   Genes: Adh5 or Akr1b8 or Akr1c20 or Akr1c6 or Bdh2 or Cbr4 or Ctbp1 or Dhrs2 or H2-Ke6 or Hsd11b2 or Hsd17b11 or Hsd17b14 or Hsd3b7 or Htatip2 or Mdh1b or Rdh10 or Rdh12 or Rdh13 or Rdh14 or Sdr16c5 or Sdr42e1 or Sdr9c7 or Wwox

122. (No1)
   8.0515e-06 prot_P28474 + pmet_MA-R06925 -> alpha-hydroxyisocaproic acid + NAD+  (cytosol)
   Genes: Adh5

123. (reversible) (arm)
   alpha-hydroxyisocaproic acid + NAD+ -> pmet_MA-R06925_REV  (cytosol)
   Genes: Adh5 or Akr1b8 or Akr1c20 or Akr1c6 or Bdh2 or Cbr4 or Ctbp1 or Dhrs2 or H2-Ke6 or Hsd11b2 or Hsd17b11 or Hsd17b14 or Hsd3b7 or Htatip2 or Mdh1b or Rdh10 or Rdh12 or Rdh13 or Rdh14 or Sdr16c5 or Sdr42e1 or Sdr9c7 or Wwox

124. (reversible) (No1)
   0.00011111 prot_P28474 + pmet_MA-R06925_REV -> 4-methyl-2-oxopentanoate + H+ + NADH  (cytosol)
   Genes: Adh5

125. (reversible) (No2)
   1.9425e-06 prot_P45377 + pmet_MA-R06925_REV -> 4-methyl-2-oxopentanoate + H+ + NADH  (cytosol)
   Genes: Akr1b8

126. (reversible) (No3)
   5.0505e-06 prot_P70694 + pmet_MA-R06925_REV -> 4-methyl-2-oxopentanoate + H+ + NADH  (cytosol)
   Genes: Akr1c6

127. (reversible) (No4)
   5.0505e-06 prot_Q8JZV9 + pmet_MA-R06925_REV -> 4-methyl-2-oxopentanoate + H+ + NADH  (cytosol)
   Genes: Bdh2

128. (reversible) (No5)
   5.0505e-06 prot_Q91VT4 + pmet_MA-R06925_REV -> 4-methyl-2-oxopentanoate + H+ + NADH  (cytosol)
   Genes: Cbr4

129. (reversible) (No6)
   5.0505e-06 prot_O88712 + pmet_MA-R06925_REV -> 4-methyl-2-oxopentanoate + H+ + NADH  (cytosol)
   Genes: Ctbp1

130. (reversible) (No7)
   0.00098155 prot_P50171 + pmet_MA-R06925_REV -> 4-methyl-2-oxopentanoate + H+ + NADH  (cytosol)

131. (reversible) (No8)
   5.0505e-06 prot_P51661 + pmet_MA-R06925_REV -> 4-methyl-2-oxopentanoate + H+ + NADH  (cytosol)
   Genes: H2-Ke6

132. (reversible) (No9)
   6.6138e-05 prot_Q9EQ06 + pmet_MA-R06925_REV -> 4-methyl-2-oxopentanoate + H+ + NADH  (cytosol)
   Genes: Hsd11b2

133. (reversible) (No10)
   5.0505e-06 prot_Q9EQC1 + pmet_MA-R06925_REV -> 4-methyl-2-oxopentanoate + H+ + NADH  (cytosol)
   Genes: Hsd17b11

134. (reversible) (No11)
   5.0505e-06 prot_Q9Z2G9 + pmet_MA-R06925_REV -> 4-methyl-2-oxopentanoate + H+ + NADH  (cytosol)

135. (reversible) (No12)
   5.0505e-06 prot_Q5F204 + pmet_MA-R06925_REV -> 4-methyl-2-oxopentanoate + H+ + NADH  (cytosol)
   Genes: Hsd3b7

136. (reversible) (No13)
   0.00092593 prot_Q8VCH7 + pmet_MA-R06925_REV -> 4-methyl-2-oxopentanoate + H+ + NADH  (cytosol)
   Genes: Htatip2

137. (reversible) (No14)
   0.00092593 prot_Q8BYK4 + pmet_MA-R06925_REV -> 4-methyl-2-oxopentanoate + H+ + NADH  (cytosol)
   Genes: Mdh1b

138. (reversible) (No15)
   0.00092593 prot_Q8CEE7 + pmet_MA-R06925_REV -> 4-methyl-2-oxopentanoate + H+ + NADH  (cytosol)
   Genes: Rdh10

139. (reversible) (No16)
   0.00092593 prot_Q9ERI6 + pmet_MA-R06925_REV -> 4-methyl-2-oxopentanoate + H+ + NADH  (cytosol)
   Genes: Rdh12

140. (reversible) (No17)
   0.013889 prot_Q7TQA3 + pmet_MA-R06925_REV -> 4-methyl-2-oxopentanoate + H+ + NADH  (cytosol)
   Genes: Rdh13

141. (reversible) (No18)
   5.0505e-06 prot_Q9D665 + pmet_MA-R06925_REV -> 4-methyl-2-oxopentanoate + H+ + NADH  (cytosol)
   Genes: Rdh14

142. (reversible) (No19)
   5.0505e-06 prot_Q8K3P0 + pmet_MA-R06925_REV -> 4-methyl-2-oxopentanoate + H+ + NADH  (cytosol)
   Genes: Sdr16c5

143. (reversible) (No20)
   5.0505e-06 prot_Q91WL8 + pmet_MA-R06925_REV -> 4-methyl-2-oxopentanoate + H+ + NADH  (cytosol)
   Genes: Sdr42e1

144. (No2)
   1.9425e-06 prot_P45377 + pmet_MA-R06925 -> alpha-hydroxyisocaproic acid + NAD+  (cytosol)
   Genes: Akr1b8

145. (No3)
   6.7751e-06 prot_P70694 + pmet_MA-R06925 -> alpha-hydroxyisocaproic acid + NAD+  (cytosol)
   Genes: Akr1c6

146. (No4)
   6.7751e-06 prot_Q8JZV9 + pmet_MA-R06925 -> alpha-hydroxyisocaproic acid + NAD+  (cytosol)
   Genes: Bdh2

147. (No5)
   6.7751e-06 prot_Q91VT4 + pmet_MA-R06925 -> alpha-hydroxyisocaproic acid + NAD+  (cytosol)
   Genes: Cbr4

148. (No6)
   6.7751e-06 prot_O88712 + pmet_MA-R06925 -> alpha-hydroxyisocaproic acid + NAD+  (cytosol)
   Genes: Ctbp1

149. (No7)
   0.0004067 prot_P50171 + pmet_MA-R06925 -> alpha-hydroxyisocaproic acid + NAD+  (cytosol)

150. (No8)
   6.7751e-06 prot_P51661 + pmet_MA-R06925 -> alpha-hydroxyisocaproic acid + NAD+  (cytosol)
   Genes: H2-Ke6

151. (No9)
   6.6138e-05 prot_Q9EQ06 + pmet_MA-R06925 -> alpha-hydroxyisocaproic acid + NAD+  (cytosol)
   Genes: Hsd11b2

152. (No10)
   6.7751e-06 prot_Q9EQC1 + pmet_MA-R06925 -> alpha-hydroxyisocaproic acid + NAD+  (cytosol)
   Genes: Hsd17b11

153. (No11)
   6.7751e-06 prot_Q9Z2G9 + pmet_MA-R06925 -> alpha-hydroxyisocaproic acid + NAD+  (cytosol)

154. (No12)
   6.7751e-06 prot_Q5F204 + pmet_MA-R06925 -> alpha-hydroxyisocaproic acid + NAD+  (cytosol)
   Genes: Hsd3b7

155. (No13)
   0.00092593 prot_Q8VCH7 + pmet_MA-R06925 -> alpha-hydroxyisocaproic acid + NAD+  (cytosol)
   Genes: Htatip2

156. (No14)
   0.00092593 prot_Q8BYK4 + pmet_MA-R06925 -> alpha-hydroxyisocaproic acid + NAD+  (cytosol)
   Genes: Mdh1b

157. (No15)
   0.00092593 prot_Q8CEE7 + pmet_MA-R06925 -> alpha-hydroxyisocaproic acid + NAD+  (cytosol)
   Genes: Rdh10

158. (No16)
   0.00092593 prot_Q9ERI6 + pmet_MA-R06925 -> alpha-hydroxyisocaproic acid + NAD+  (cytosol)
   Genes: Rdh12

159. (No17)
   0.013889 prot_Q7TQA3 + pmet_MA-R06925 -> alpha-hydroxyisocaproic acid + NAD+  (cytosol)
   Genes: Rdh13

160. (No18)
   6.7751e-06 prot_Q9D665 + pmet_MA-R06925 -> alpha-hydroxyisocaproic acid + NAD+  (cytosol)
   Genes: Rdh14

161. (No19)
   6.7751e-06 prot_Q8K3P0 + pmet_MA-R06925 -> alpha-hydroxyisocaproic acid + NAD+  (cytosol)
   Genes: Sdr16c5

162. (No20)
   6.7751e-06 prot_Q91WL8 + pmet_MA-R06925 -> alpha-hydroxyisocaproic acid + NAD+  (cytosol)
   Genes: Sdr42e1

163. (No1)
   2-methyl-3-oxopropanoate + H2O + O2 + 1.3029e-05 prot_O54754 -> H+ + H2O2 + methylmalonate  (cytosol)
   Genes: Aox1

164. Methylmalonyl Coenzyme A Decarboxylase (No1)
   H+ + methylmalonyl-CoA + 2.0576e-06 prot_Q99J39 -> CO2 + propanoyl-CoA  (cytosol)
   Genes: Mlycd

165. Methylmalonyl Coenzyme A Decarboxylase, Peroxisomal (No1)
   H+ [peroxisome] + methylmalonyl-CoA [peroxisome] + 2.0576e-06 prot_Q99J39 [cytosol] -> CO2 [peroxisome] + propanoyl-CoA [peroxisome]
   Genes: Mlycd

Genes: Acaa2, Hadha, Hadhb, Pcca, Pccb, Acadm, Mcee, Mmut, Bcat1, Bcat2, Hadh, Hibadh, Hsd17b10, Aldh6a1, Aldh1b1, Aldh2, Aldh3a2, Aldh7a1, Aldh9a1, Dbt, Bckdha, Bckdhb, Tmem91, Alox12b, Aloxe3, Ido2, Adh5, Akr1b8, Akr1c20, Akr1c6, Bdh2, Cbr4, Ctbp1, Dhrs2, H2-Ke6, Hsd11b2, Hsd17b11, Hsd17b14, Hsd3b7, Htatip2, Mdh1b, Rdh10, Rdh12, Rdh13, Rdh14, Sdr16c5, Sdr42e1, Sdr9c7, Wwox, Mccc1, Mccc2, Abat, Mlycd, Acads, Acadsb, Echs1, Ehhadh, Hibch, Aox1, Ivd, Auh, Agxt2, Acss1, Acss2, Acss3, Ldha, Ldhal6b, Ldhb, Ldhc, Uevld

Subsystem: Valine, leucine, and isoleucine metabolism